Alanine, aspartate and glutamate metabolism in Gardnerella vaginalis
Subsystem of 2702.181 (emmamglass/bacterialvaginosis_interactions), a genome-scale metabolic model of Gardnerella vaginalis. It holds 10 reactions and 14 genes.
The model file names no subsystems; reactions are grouped by the subsystem or pathway that their identifiers have in BiGG, VMH, KEGG or MetaCyc, so a group may be only a fragment of its pathway.
Gene identifiers with a prefix, such as frc:KX01_641, appear to be sequence matches in KEGG and can belong to other species.

1. ASNN, EC 3.5.1.1, 3.5.1.38
   L-Asparagine + H2O -> NH3 + L-Aspartate  (cytosol)
   Genes: frc:KX01_641

2. 2-oxoglutarate-glutamate aminotransferase, EC 2.6.1.1
   2-Oxoglutarate + L-Aspartate <-> Oxaloacetate + L-Glutamate  (cytosol)
   Genes: gva:HMPREF0424_1220

3. Glucosamine--Fructose-6-Phosphate Aminotransferase (Isomerizing), EC 2.6.1.16
   L-Glutamine + D-fructose-6-phosphate <-> D-Glucosamine phosphate + L-Glutamate  (cytosol)
   Genes: gva:HMPREF0424_1065

4. Glutamate-Ammonia Ligase, EC 6.3.1.2
   ATP + NH3 + L-Glutamate -> ADP + Phosphate + L-Glutamine + H+  (cytosol)
   Genes: gva:HMPREF0424_1112 or gva:HMPREF0424_1140

5. GLUN, EC 3.5.1.2, 3.5.1.38, 6.3.5.4
   H2O + L-Glutamine -> NH3 + L-Glutamate  (cytosol)
   Genes: gva:HMPREF0424_0917 or haxi:HAALTHF_04080n or gva:HMPREF0424_0918

6. ALT, EC 2.6.1.2
   2-Oxoglutarate + L-Alanine <-> Pyruvate + L-Glutamate  (cytosol)
   Genes: gva:HMPREF0424_0819 or gva:HMPREF0424_1311

7. GOGAT, EC 1.4.1.13
   NADP + 2 L-Glutamate <-> NADPH + 2-Oxoglutarate + L-Glutamine + H+  (cytosol)
   Genes: dms:E8L03_11935 or fia:NA23_10135

8. Glutamate Dehydrogenase 2, EC 1.4.1.3, 1.4.1.4
   H2O + NADP + L-Glutamate <-> NADPH + NH3 + 2-Oxoglutarate + H+  (cytosol)
   Genes: dms:E8L03_11935 or fia:NA23_10135

9. ARGSS, EC 6.3.4.5
   Citrulline + ATP + L-Aspartate -> PPi + AMP + 2 H+ + L-Argininosuccinate  (cytosol)
   Genes: gvg:HMPREF0421_20588

10. 2-(Nomega-L-arginino)succinate arginine-lyase (fumarate-forming), EC 4.3.2.1
   L-Argininosuccinate <-> L-Arginine + Fumarate  (cytosol)
   Genes: gva:HMPREF0424_0675